Nitrogen cycle - Dermabacter vaginalis
KEGG pathway dva01310
Organism: Dermabacter vaginalis (Prokaryotes > Bacteria > Actinomycetota > Dermabacter)
Projected from a reference pathway through KEGG orthologs, so not all of it need apply to this organism.
Only part of this genome's gene assignments is listed here.
Class: Pathway map

This map is essentially the same as map00910 Nitrogen metabolism, but an emphasis here is how chemical compounds are transformed as a biogeochemical cycle and how different microorganisms are involved in specific transformation processes represented by KEGG module M numbers. They include: nitrogen fixation of converting atmospheric nitrogen to ammonia by diazotrophs, such as Rhizobium and Klebsiella, nitrification or oxidation of ammonia to nitrite and nitrate by denitrifying bacteria, such as Nitrosospira, denitrification or reduction of nitrate ultimately to molecular nitrogen by denitrifying bacteria, such as Pseudomonas, dissimilatory nitrate reduction from nitrate to ammonia by many bacteria including Enterobacteria, and annamox or anaerobic ammonium oxidation for conversion of nitrite and ammonium ion directly to molecular nitrogen by certain Planctomycetota. In the nitrogen cycle, eukaryotes are involved only in the energy-consuming assimilatory nitrate reduction. More details of organism groups responsible for each transformation step can be viewed from Taxonomy mapping.

Reactions:
Nitrite => Nitric oxide. Nitric oxide + H2O + Ferricytochrome c <=> Nitrite + Ferrocytochrome c + H+ (R00783, EC 1.7.2.1). Catalysed by nitrite reductase (NO-forming): DAD186_04150.
Nitrite => Nitric oxide. Nitric oxide + H2O + Oxidized azurin <=> Nitrite + Reduced azurin + H+ (R00785, EC 1.7.2.1). Catalysed by nitrite reductase (NO-forming): DAD186_04150.
Nitrite => Ammonia. Ammonia + 3 NAD+ + 2 H2O <=> Nitrite + 3 NADH + 3 H+ (R00787, EC 1.7.1.15). Catalysed by nitrite reductase (NADH) large subunit: DAD186_09590; nitrite reductase (NADH) small subunit: DAD186_09580.
